AGORA 1.03 Staphylococcus sciuri subsp. sciuri Z8: Folate metabolism
Organism: Staphylococcus sciuri subsp. sciuri Z8
25 reactions and 19 genes.

1. 4-amino-4-deoxychorismate synthase, EC 2.6.1.85
   chorismate + L-glutamine => 4-amino-4-deoxychorismate + L-glutamate(1-)  (cytosol)
   Genes: g.244081.CDS.506 or g.244081.CDS.1489 or g.244081.CDS.871

2. dihydrofolate synthase, EC 6.3.2.12, 6.3.2.17
   ATP + Dihydropteroate + L-glutamate(1-) => ADP + 7,8-Dihydrofolate + H+ + phosphate  (cytosol)
   Genes: g.244081.CDS.64 and g.244081.CDS.64

3. dihydrofolate reductase
   7,8-Dihydrofolate + NADP+ <=> Folate + NADPH  (cytosol)
   Genes: g.244081.CDS.1744 or g.244081.CDS.1830 or g.244081.CDS.1122

4. Dihydrofolate Reductase, EC 1.5.1.3
   7,8-Dihydrofolate + H+ + NADPH <=> NADP+ + 5,6,7,8-Tetrahydrofolate  (cytosol)
   Genes: g.244081.CDS.1830 or g.244081.CDS.1122 or g.244081.CDS.1744

5. TetrahydrofolateL-glutamate gamma-ligase (ADP-forming), EC 6.3.2.17
   ATP + L-glutamate(1-) + 5,6,7,8-Tetrahydrofolate => ADP + H+ + phosphate + Tetrahydrofolyl-[Glu](2)  (cytosol)
   Genes: g.244081.CDS.64 and g.244081.CDS.64

6. Formate-Tetrahydrofolate Ligase
   ATP + Formate + 5,6,7,8-Tetrahydrofolate => 10-Formyltetrahydrofolate + ADP + phosphate  (cytosol)
   Genes: g.244081.CDS.1369

7. Folylpolyglutamate Synthetase (10Fthf)
   10-Formyltetrahydrofolate + ATP + 4 L-glutamate(1-) => 10-formyltetrahydrofolate-[Glu](5) + ADP + 3 H2O + H+ + phosphate  (cytosol)
   Genes: g.244081.CDS.64 and g.244081.CDS.64

8. formyltetrahydrofolate deformylase, EC 3.5.1.10
   10-Formyltetrahydrofolate + H2O => Formate + H+ + 5,6,7,8-Tetrahydrofolate  (cytosol)
   Genes: g.244081.CDS.509

9. Glutamate formiminotransferase (EC 2.1.2.5) @ Glutamate formyltransferase
   5-Formiminotetrahydrofolate + L-glutamate(1-) <=> N-Formimidoyl-L-glutamate + H+ + 5,6,7,8-Tetrahydrofolate  (cytosol)
   Genes: g.244081.CDS.148

10. Glycine Cleavage System, EC 1.4.4.2, 1.8.1.4, 2.1.2.10
   Glycine + NAD+ + 5,6,7,8-Tetrahydrofolate => CO2 + 5,10-Methylenetetrahydrofolate + NADH + Ammonium  (cytosol)
   Genes: g.244081.CDS.1181

11. methylenetetrahydrofolate reductase NADPH2
   5-Methyltetrahydrofolate + NADP+ <=> 2 H+ + 5,10-Methylenetetrahydrofolate + NADPH  (cytosol)
   Genes: g.244081.CDS.1224

12. Methylenetetrahydrofolate Dehydrogenase (NADP), EC 1.5.1.5
   5,10-Methylenetetrahydrofolate + NADP+ <=> 5,10-Methenyltetrahydrofolate + NADPH  (cytosol)
   Genes: g.244081.CDS.1505 and g.244081.CDS.1505

13. aminomethyltransferase
   5-formyltetrahydrofolate(2-) + H+ <=> H2O + 5,10-Methenyltetrahydrofolate  (cytosol)
   Genes: g.244081.CDS.1181

14. Methenyltetrahydrofolate Cyclohydrolase, EC 1.5.1.15, 3.5.4.9
   H2O + 5,10-Methenyltetrahydrofolate <=> 10-Formyltetrahydrofolate + H+  (cytosol)
   Genes: g.244081.CDS.1369 or (g.244081.CDS.1505 and g.244081.CDS.1505)

15. 5-Methyltetrahydrofolate:NAD+ Oxidoreductase / Ec:1.5.1.20
   5-Methyltetrahydrofolate + NAD+ <=> 2 H+ + 5,10-Methylenetetrahydrofolate + NADH  (cytosol)
   Genes: g.244081.CDS.1224

16. alkaline phosphatase (Dihydroneopterin), EC 3.1.3.1
   7,8-dihydroneopterin 3-triphosphate(4-) + 3 H2O => Dihydroneopterin + 2 H+ + 3 phosphate  (cytosol)
   Genes: g.244081.CDS.2433

17. dihydroneopterin aldolase
   Dihydroneopterin => 2-Amino-4-hydroxy-6-hydroxymethyl-7,8-dihydropteridine + glycolaldehyde  (cytosol)
   Genes: g.244081.CDS.1980

18. dihydropteroate synthase
   2-Amino-4-hydroxy-6-hydroxymethyl-7,8-dihydropteridine + 4-Aminobenzoate => Dihydropteroate + H2O  (cytosol)
   Genes: g.244081.CDS.1519

19. 2-amino-4-hydroxy-6-hydroxymethyldihydropteridine diphosphokinase
   2-Amino-4-hydroxy-6-hydroxymethyl-7,8-dihydropteridine + ATP => 2-Amino-4-hydroxy-6-hydroxymethyl-7,8-dihydropteridine diphosphate + AMP + H+  (cytosol)
   Genes: g.244081.CDS.1286

20. dihydropteroate synthase, EC 2.5.1.15
   2-Amino-4-hydroxy-6-hydroxymethyl-7,8-dihydropteridine diphosphate + 4-Aminobenzoate => Dihydropteroate + Diphosphate  (cytosol)
   Genes: g.244081.CDS.1519

21. 5-Formethyltetrahydrofolate Cyclo-Ligase, EC 6.3.3.2
   5-formyltetrahydrofolate(2-) + ATP => ADP + 5,10-Methenyltetrahydrofolate + phosphate  (cytosol)
   Genes: g.244081.CDS.357

22. GTP 7, 8-8, 9-Dihydrolase, EC 3.5.4.16
   GTP + H2O => Formamidopyrimidine nucleoside triphosphate  (cytosol)
   Genes: g.244081.CDS.925

23. Formamidopyrimidine Nucleoside Triphosphate 7, 8-8, 9-Dihydrolase, EC 3.5.4.16
   Formamidopyrimidine nucleoside triphosphate + H2O => 2,5-Diaminopyrimidine nucleoside triphosphate + Formate + H+  (cytosol)
   Genes: g.244081.CDS.925

24. GTP 7, 8-8, 9-Dihydrolase, EC 3.5.4.16
   2,5-Diaminopyrimidine nucleoside triphosphate => 2,5-Diamino-6-(5-triphosphoryl-3,4-trihydroxy-2-oxopentyl)- amino-4-oxopyrimidine  (cytosol)
   Genes: g.244081.CDS.925

25. 2-Amino-4-Hydroxy-6- (Erythro-1, 2, 3-Trihydroxypropyl) Dihydropteridine Triphosphate 7, 8-8, 9-Dihydrolase, EC 3.5.4.16
   7,8-dihydroneopterin 3-triphosphate(4-) + H2O => 2,5-Diamino-6-(5-triphosphoryl-3,4-trihydroxy-2-oxopentyl)- amino-4-oxopyrimidine  (cytosol)
   Genes: g.244081.CDS.925

Genes: g.244081.CDS.506, g.244081.CDS.1489, g.244081.CDS.871, g.244081.CDS.2433, g.244081.CDS.1744, g.244081.CDS.1830, g.244081.CDS.1122, g.244081.CDS.64, g.244081.CDS.1980, g.244081.CDS.1519, g.244081.CDS.1181, g.244081.CDS.357, g.244081.CDS.509, g.244081.CDS.1369, g.244081.CDS.148, g.244081.CDS.1286, g.244081.CDS.1224, g.244081.CDS.1505, g.244081.CDS.925